155322.0 (lanl/friendlyNets): Galactose metabolism
Organism: Bacillus toyonensis
6 reactions and 8 genes.
The model file names no subsystems; reactions are grouped by the subsystem or pathway that their identifiers have in BiGG, VMH, KEGG or MetaCyc, so a group may be only a fragment of its pathway.

1. ATP:D-tagatose-6-phosphate 1-phosphotransferase, EC 2.7.1.11, 2.7.1.144, 2.7.1.56
   D-Tagatose 6-phosphate + ATP => D-Tagatose 1,6-biphosphate + ADP + H+  (cytosol)
   Genes: QHA19726.1

2. UDPglucose 4-epimerase, EC 5.1.3.2
   UDP-glucose <=> UDP-galactose  (cytosol)
   Genes: QHA18499.1 or QHA20505.1 or QHA20324.1

3. UDPglucose:alpha-D-galactose-1-phosphate uridylyltransferase, EC 2.7.7.12
   UDP-glucose + D-Galactose 1-phosphate <=> UDP-galactose + Glucose-1-phosphate  (cytosol)
   Genes: QHA15726.1

4. Protein-N(pai)-phosphohistidine:sugar N(pai)-phosphotransferase, EC 2.7.1.69
   Dulcose + Protein N-pros-phosphohistidine <=> Protein histidine + Galactitol 1-phosphate  (cytosol)
   Genes: QHA17736.1 or QHA17737.1

5. UTP:alpha-D-galactose-1-phosphate uridylyltransferase, EC 2.7.7.10
   D-Galactose 1-phosphate + UTP => PPi + UDP-galactose  (cytosol)
   Genes: QHA15726.1

6. N-Acetyl-D-galactosamine 6-phosphate amidohydrolase, EC 3.5.1.25
   N-Acetyl-D-galactosamine 6-phosphate + H2O <=> D-Galactosamine 6-phosphate + Acetate  (cytosol)
   Genes: QHA20651.1

Genes: QHA19726.1, QHA18499.1, QHA20505.1, QHA20324.1, QHA17736.1, QHA17737.1, QHA15726.1, QHA20651.1